AGORA2 Streptococcus agalactiae GB00900: Reactions with no subsystem
Organism: Streptococcus agalactiae GB00900
13 reactions and 19 genes.

- ADP [cytosol] + 4 H+ [extracellular space] + phosphate [cytosol] => ATP [cytosol] + H2O [cytosol] + 3 H+ [cytosol]. ATP synthase (four protons for one ATP) (EC 3.6.3.14), encoded by SAG0352_RS0103495 and unknown gene and SAG0352_RS0103500 and (SAG0352_RS0103480 or WP_000068054.1) and unknown genes and SAG0352_RS0103485 and SAG0352_RS0103490.
- 2 H+ [cytosol] + 0.5 O2 [cytosol] + Ubiquinol-8 [cytosol] => H2O [cytosol] + 2 H+ [extracellular space] + Ubiquinone-8 [cytosol]. cytochrome oxidase bd (ubiquinol-8: 2 protons) (EC 1.10.3.14), encoded by 1154943.3.1337_17.peg or 1154943.3.1338.peg.
- H+ + NADH + Riboflavin => NAD+ + Reduced riboflavin in the cytosol. flavin reductase (NAD) (EC 1.5.1.36, 1.5.1.41), encoded by SAG0352_RS0108315.
- Reduced ferredoxin + NADP+ <=> Oxidized ferredoxin + H+ + NADPH in the cytosol. ferredoxin oxidoreductase (EC 1.18.1.2), encoded by WP_001044158.1.
- Hydrogen [cytosol] + 2 H+ [cytosol] + Ubiquinone-8 [cytosol] => 2 H+ [extracellular space] + Ubiquinol-8 [cytosol]. hydrogenase (ubiquinone-8: 2 protons) (EC 1.12.99.6), encoded by unknown genes and (WP_000151499.1 or SAG0352_RS0106790) and unknown genes.
- H+ + NADH + Ubiquinone-8 => NAD+ + Ubiquinol-8 in the cytosol. NADH dehydrogenase (ubiquinone-8 ) (EC 1.6.5.3), encoded by SAG0352_RS0100540 or QOR44_RS02615 [WP_000367664.1] or SAG0352_RS0106785 or QOR44_RS08480 [WP_000659003.1] or SAG0352_RS0102065.
- 4.5 H+ [cytosol] + NADH [cytosol] + Ubiquinone-8 [cytosol] => 3.5 H+ [extracellular space] + NAD+ [cytosol] + Ubiquinol-8 [cytosol]. NADH dehydrogenase (ubiquinone-8 & 3.5 protons) (EC 1.6.5.3), encoded by nox [WP_000036813.1] or WP_000137253.1.
- 2-Demethylmenaquinone 8 [cytosol] + 3.8 H+ [cytosol] + NADH [cytosol] => 2-Demethylmenaquinol 8 [cytosol] + 2.8 H+ [extracellular space] + NAD+ [cytosol]. NADH dehydrogenase (demethylmenaquinone-8 & 2.8 protons) (EC 1.6.5.3), encoded by WP_000137253.1 or nox [WP_000036813.1].
- 2-Demethylmenaquinone 8 + H+ + NADH => 2-Demethylmenaquinol 8 + NAD+ in the cytosol. NADH dehydrogenase (demethylmenaquinone-8 & 0 protons) (EC 1.6.5.3), encoded by SAG0352_RS0106785 or QOR44_RS02615 [WP_000367664.1] or SAG0352_RS0100540 or SAG0352_RS0102065 or QOR44_RS08480 [WP_000659003.1].
- 2 H+ [cytosol] + Menaquinol 8 [cytosol] + 0.5 O2 [cytosol] => H2O [cytosol] + 2 H+ [extracellular space] + Menaquinone 8 [cytosol]. cytochrome oxidase bd (menaquinol-8: 2 protons) (EC 1.10.3.12), encoded by 1154943.3.1337_17.peg or 1154943.3.1338.peg.
- H+ + Menaquinone 8 + NADH => Menaquinol 8 + NAD+ in the cytosol. NADH dehydrogenase (menaquinone-8 & 0 protons) (EC 1.6.5.3), encoded by SAG0352_RS0106785 or QOR44_RS02615 [WP_000367664.1] or SAG0352_RS0100540 or SAG0352_RS0102065 or QOR44_RS08480 [WP_000659003.1].
- 3 H+ [cytosol] + Menaquinone 8 [cytosol] + NADH [cytosol] => 2 H+ [extracellular space] + Menaquinol 8 [cytosol] + NAD+ [cytosol]. NADH dehydrogenase (menaquinone-8 & 2 protons) (EC 1.6.5.3), encoded by WP_000137253.1 or nox [WP_000036813.1].
- 0.0079397 10-Formyltetrahydrofolate + 0.0079397 2-Demethylmenaquinone 8 + 0.0079397 5-Methyltetrahydrofolate + 0.0079397 acyl carrier protein + 0.0018061 Peptidoglycan polymer (n subunits) + 0.0079397 Adenosylcobalamin + 0.0018061 Anteisoheptadecanoyllipoteichoic acid (n=24), linked, unsubstituted + 0.0018061 Anteisoheptadecanoyllipoteichoic acid (n=24), linked, N-acetyl-D-glucosamine + 0.0018061 Anteisoheptadecanoyllipoteichoic acid (n=24), linked, D-alanine substituted + 0.0018061 Anteisoheptadecanoyllipoteichoic acid (n=24), linked, glucose substituted + 0.26756 L-alanine + 0.0079397 S-Adenosyl-L-methionine + 0.1934 L-arginine + 0.14833 L-asparagine + 0.14833 L-aspartate + 41.2914 ATP + 0.0079397 calcium(2+) + 0.0079397 Chloride + 0.0085871 cardiolipin (tetraoctadecanoyl, n-C18:0) + 0.0085871 cardiolipin (14-methyl-hexadecanoyl, anteiso-C17) + 0.0085871 cardiolipin (15-methyl-hexadecanoyl, iso-C17) + 0.0079397 CoA + 0.0079397 Co2+ + 0.026124 CTP + 0.0079397 Cu2+ + 0.056954 L-cysteine + 0.017282 dATP + 0.0095952 dCTP + 0.0095952 dGTP + DNA replication + 0.017282 dTTP + 0.0079397 FAD + 0.0079397 Fe2+ + 0.0079397 Fe3+ + 0.261 L-glutamine + 0.261 L-glutamate + 0.40933 Glycine + 0.0018061 glycerol teichoic acid (n=45), linked, unsubstituted + 0.0018061 glycerol teichoic acid (n=45), linked, D-ala substituted + 0.0018061 glycerol teichoic acid (n=45), linked, glucose substituted + 0.0079397 Reduced glutathione + 0.042403 GTP + 41.257 H+ + 0.081948 L-histidine + 0.0018061 Isoheptadecanoyllipoteichoic acid (n=24), linked, unsubstituted + 0.0018061 Isoheptadecanoyllipoteichoic acid (n=24), linked, N-acetyl-D-glucosamine + 0.0018061 Isoheptadecanoyllipoteichoic acid (n=24), linked, D-alanine substituted + 0.0018061 Isoheptadecanoyllipoteichoic acid (n=24), linked, glucose substituted + 0.27043 L-isoleucine + 0.0079397 potassium + 0.34746 L-leucine + 0.3237 L-lysine + 0.1135 L-methionine + 0.0079397 magnesium + 0.0079397 Mn2+ + 0.0079397 Menaquinone 8 + 0.0079397 NAD+ + 0.0079397 NADP+ + 0.0085871 phosphatidylethanolamine (dioctadecanoyl, n-C18:0) + 0.0085871 Phosphatidylethanolamine (14-methyl-hexadecanoyl, anteiso-C17) + 0.0085871 Phosphatidylethanolamine (15-methyl-hexadecanoyl, iso-C17) + 0.0085871 Phosphatidylglycerol (dioctadecanoyl, n-C18:0) + 0.0085871 Phosphatidylglycerol (14-methyl-hexadecanoyl, anteiso-C17) + 0.0085871 Phosphatidylglycerol (15-methyl-hexadecanoyl, iso-C17) + 0.17619 L-phenylalanine + 0.0079397 Protoheme + 0.16103 L-proline + Protein biosynthesis + 0.0079397 Putrescine + 0.0079397 Pyridoxal 5-phosphate + 0.0079397 Ubiquinone-8 + 0.0079397 Riboflavin + RNA transcription + 0.21675 L-serine + 0.0079397 Siroheme + 0.0079397 sulfate + 0.0079397 Spermidine + 0.0018061 Stearoyllipoteichoic acid (n=24), linked, unsubstituted + 0.0018061 Stearoyllipoteichoic acid (n=24), linked, N-acetyl-D-glucosamine + 0.0018061 Stearoyllipoteichoic acid (n=24), linked, D-alanine substituted + 0.0018061 Stearoyllipoteichoic acid (n=24), linked, glucose substituted + 0.0018061 minor teichoic acid (acetylgalactosamine glucose phosphate, n=30) + 0.0079397 5,6,7,8-Tetrahydrofolate + 0.0079397 Thiamine diphosphate + 0.18684 L-threonine + 0.054496 L-tryptophan + 0.11104 L-tyrosine + 0.0018061 Undecaprenyl diphosphate + 0.028225 UTP + 0.30772 L-valine + 0.0079397 Zinc => 0.0072242 Peptidoglycan polymer (n-1 subunits) + 41.257 ADP + 0.0079397 apoprotein + Produced biomass + 0.0079397 Cobinamide + 0.0079397 5,6-Dimethylbenzimidazole + 45.354 H2O + 41.2491 phosphate + 0.1849 Diphosphate in the cytosol. bio1, no gene assigned.